Pathway: Fatty acid degradation - Pseudomonas aeruginosa UCBPP-PA14
KEGG pathway pau00071
Organism: Pseudomonas aeruginosa UCBPP-PA14 (Prokaryotes > Bacteria > other Gammaproteobacteria > Pseudomonas)
Projected from a reference pathway through KEGG orthologs, so not all of it need apply to this organism.
Class: Metabolism > Lipid metabolism

[beta-Oxidation (module M00087, complete in this genome)]
1) Palmitoyl-CoA => trans-Hexadec-2-enoyl-CoA. Palmitoyl-CoA + FAD <=> trans-Hexadec-2-enoyl-CoA + FADH2 (R01279, EC 1.3.8.7, 1.3.8.8, 1.3.99.-). Catalysed by acyl-CoA dehydrogenase: PA14_35970, PA14_31580, PA14_44590, PA14_52900, PA14_66040, PA14_65820; long-chain-acyl-CoA dehydrogenase: lcaD (PA14_49080); acyl-CoA dehydrogenase: yafH (PA14_27730).
2) trans-Hexadec-2-enoyl-CoA <=> (S)-3-Hydroxyhexadecanoyl-CoA. (S)-3-Hydroxyhexadecanoyl-CoA <=> trans-Hexadec-2-enoyl-CoA + H2O (R04738, EC 4.2.1.17). Catalysed by enoyl-CoA hydratase: PA14_43440, fadB (PA14_17850); 3-hydroxyacyl-CoA dehydrogenase / enoyl-CoA hydratase / 3-hydroxybutyryl-CoA epimerase: fadB (PA14_42080); 3-hydroxyacyl-CoA dehydrogenase / enoyl-CoA hydratase / 3-hydroxybutyryl-CoA epimerase / enoyl-CoA isomerase: foaA (PA14_25080).
3) (S)-3-Hydroxyhexadecanoyl-CoA <=> 3-Oxopalmitoyl-CoA. (S)-3-Hydroxyhexadecanoyl-CoA + NAD+ <=> 3-Oxopalmitoyl-CoA + NADH + H+ (R04737, EC 1.1.1.35). Catalysed by 3-hydroxyacyl-CoA dehydrogenase / enoyl-CoA hydratase / 3-hydroxybutyryl-CoA epimerase: fadB; 3-hydroxyacyl-CoA dehydrogenase / enoyl-CoA hydratase / 3-hydroxybutyryl-CoA epimerase / enoyl-CoA isomerase: foaA.
4) 3-Oxopalmitoyl-CoA <=> Tetradecanoyl-CoA + Acetyl-CoA. Tetradecanoyl-CoA + Acetyl-CoA <=> CoA + 3-Oxopalmitoyl-CoA (R03991, EC 2.3.1.16). Catalysed by acetyl-CoA acyltransferase: phaA (PA14_26010), foaB (PA14_25090), PA14_19430.
5) Tetradecanoyl-CoA => trans-Tetradec-2-enoyl-CoA. Tetradecanoyl-CoA + FAD <=> trans-Tetradec-2-enoyl-CoA + FADH2 (R03990, EC 1.3.8.7, 1.3.8.8, 1.3.99.-). Catalysed by acyl-CoA dehydrogenase: PA14_35970, PA14_31580, PA14_44590, PA14_52900, PA14_66040, PA14_65820; long-chain-acyl-CoA dehydrogenase: lcaD; acyl-CoA dehydrogenase: yafH.
6) trans-Tetradec-2-enoyl-CoA <=> (S)-3-Hydroxytetradecanoyl-CoA. (S)-3-Hydroxytetradecanoyl-CoA <=> trans-Tetradec-2-enoyl-CoA + H2O (R04740, EC 4.2.1.17). Catalysed by enoyl-CoA hydratase: PA14_43440, fadB; 3-hydroxyacyl-CoA dehydrogenase / enoyl-CoA hydratase / 3-hydroxybutyryl-CoA epimerase: fadB; 3-hydroxyacyl-CoA dehydrogenase / enoyl-CoA hydratase / 3-hydroxybutyryl-CoA epimerase / enoyl-CoA isomerase: foaA.
7) (S)-3-Hydroxytetradecanoyl-CoA <=> 3-Oxotetradecanoyl-CoA. (S)-3-Hydroxytetradecanoyl-CoA + NAD+ <=> 3-Oxotetradecanoyl-CoA + NADH (R04739, EC 1.1.1.35). Catalysed by 3-hydroxyacyl-CoA dehydrogenase / enoyl-CoA hydratase / 3-hydroxybutyryl-CoA epimerase: fadB; 3-hydroxyacyl-CoA dehydrogenase / enoyl-CoA hydratase / 3-hydroxybutyryl-CoA epimerase / enoyl-CoA isomerase: foaA.
8) 3-Oxotetradecanoyl-CoA <=> Lauroyl-CoA + Acetyl-CoA. Lauroyl-CoA + Acetyl-CoA <=> CoA + 3-Oxotetradecanoyl-CoA (R03858, EC 2.3.1.16). Catalysed by acetyl-CoA acyltransferase: phaA, foaB, PA14_19430.
9) Lauroyl-CoA => 2-trans-Dodecenoyl-CoA. Lauroyl-CoA + FAD <=> 2-trans-Dodecenoyl-CoA + FADH2 (R03857, EC 1.3.8.7, 1.3.8.8, 1.3.99.-). Catalysed by acyl-CoA dehydrogenase: PA14_35970, PA14_31580, PA14_44590, PA14_52900, PA14_66040, PA14_65820; long-chain-acyl-CoA dehydrogenase: lcaD; acyl-CoA dehydrogenase: yafH.
10) 2-trans-Dodecenoyl-CoA <=> (S)-3-Hydroxydodecanoyl-CoA. (S)-3-Hydroxydodecanoyl-CoA <=> 2-trans-Dodecenoyl-CoA + H2O (R04170, EC 4.2.1.17). Catalysed by enoyl-CoA hydratase: PA14_43440, fadB; 3-hydroxyacyl-CoA dehydrogenase / enoyl-CoA hydratase / 3-hydroxybutyryl-CoA epimerase: fadB; 3-hydroxyacyl-CoA dehydrogenase / enoyl-CoA hydratase / 3-hydroxybutyryl-CoA epimerase / enoyl-CoA isomerase: foaA.
11) (S)-3-Hydroxydodecanoyl-CoA <=> 3-Oxododecanoyl-CoA. (S)-3-Hydroxydodecanoyl-CoA + NAD+ <=> 3-Oxododecanoyl-CoA + NADH + H+ (R04741, EC 1.1.1.35). Catalysed by 3-hydroxyacyl-CoA dehydrogenase / enoyl-CoA hydratase / 3-hydroxybutyryl-CoA epimerase: fadB; 3-hydroxyacyl-CoA dehydrogenase / enoyl-CoA hydratase / 3-hydroxybutyryl-CoA epimerase / enoyl-CoA isomerase: foaA.
12) 3-Oxododecanoyl-CoA <=> Decanoyl-CoA + Acetyl-CoA. Decanoyl-CoA + Acetyl-CoA <=> CoA + 3-Oxododecanoyl-CoA (R04742, EC 2.3.1.16). Catalysed by acetyl-CoA acyltransferase: phaA, foaB, PA14_19430.
13) Decanoyl-CoA => trans-Dec-2-enoyl-CoA. Decanoyl-CoA + FAD <=> trans-Dec-2-enoyl-CoA + FADH2 (R04754, EC 1.3.8.7, 1.3.8.8, 1.3.99.-). Catalysed by acyl-CoA dehydrogenase: PA14_35970, PA14_31580, PA14_44590, PA14_52900, PA14_66040, PA14_65820; long-chain-acyl-CoA dehydrogenase: lcaD; acyl-CoA dehydrogenase: yafH.
14) trans-Dec-2-enoyl-CoA <=> (S)-Hydroxydecanoyl-CoA. (S)-Hydroxydecanoyl-CoA <=> trans-Dec-2-enoyl-CoA + H2O (R04744, EC 4.2.1.17). Catalysed by enoyl-CoA hydratase: PA14_43440, fadB; 3-hydroxyacyl-CoA dehydrogenase / enoyl-CoA hydratase / 3-hydroxybutyryl-CoA epimerase: fadB; 3-hydroxyacyl-CoA dehydrogenase / enoyl-CoA hydratase / 3-hydroxybutyryl-CoA epimerase / enoyl-CoA isomerase: foaA.
15) (S)-Hydroxydecanoyl-CoA <=> 3-Oxodecanoyl-CoA. Reaction R04743. No gene is listed for this step.
16) 3-Oxodecanoyl-CoA <=> Octanoyl-CoA + Acetyl-CoA. Octanoyl-CoA + Acetyl-CoA <=> CoA + 3-Oxodecanoyl-CoA (R03778, EC 2.3.1.16). Catalysed by acetyl-CoA acyltransferase: phaA, foaB, PA14_19430.
17) Octanoyl-CoA => trans-Oct-2-enoyl-CoA. Octanoyl-CoA + FAD <=> trans-Oct-2-enoyl-CoA + FADH2 (R03777, EC 1.3.8.7, 1.3.8.8, 1.3.99.-). Catalysed by acyl-CoA dehydrogenase: PA14_35970, PA14_31580, PA14_44590, PA14_52900, PA14_66040, PA14_65820; long-chain-acyl-CoA dehydrogenase: lcaD; acyl-CoA dehydrogenase: yafH.
18) trans-Oct-2-enoyl-CoA <=> (S)-3-Hydroxyoctanoyl-CoA. (S)-3-Hydroxyoctanoyl-CoA <=> trans-Oct-2-enoyl-CoA + H2O (R04746, EC 4.2.1.17). Catalysed by enoyl-CoA hydratase: PA14_43440, fadB; 3-hydroxyacyl-CoA dehydrogenase / enoyl-CoA hydratase / 3-hydroxybutyryl-CoA epimerase: fadB; 3-hydroxyacyl-CoA dehydrogenase / enoyl-CoA hydratase / 3-hydroxybutyryl-CoA epimerase / enoyl-CoA isomerase: foaA.
19) (S)-3-Hydroxyoctanoyl-CoA <=> 3-Oxooctanoyl-CoA. (S)-3-Hydroxyoctanoyl-CoA + NAD+ <=> 3-Oxooctanoyl-CoA + NADH + H+ (R04745, EC 1.1.1.35). Catalysed by 3-hydroxyacyl-CoA dehydrogenase / enoyl-CoA hydratase / 3-hydroxybutyryl-CoA epimerase: fadB; 3-hydroxyacyl-CoA dehydrogenase / enoyl-CoA hydratase / 3-hydroxybutyryl-CoA epimerase / enoyl-CoA isomerase: foaA.
20) 3-Oxooctanoyl-CoA <=> Hexanoyl-CoA + Acetyl-CoA. Hexanoyl-CoA + Acetyl-CoA <=> CoA + 3-Oxooctanoyl-CoA (R04747, EC 2.3.1.16). Catalysed by acetyl-CoA acyltransferase: phaA, foaB, PA14_19430.
21) Hexanoyl-CoA => trans-Hex-2-enoyl-CoA. Hexanoyl-CoA + FAD <=> trans-Hex-2-enoyl-CoA + FADH2 (R04751, EC 1.3.8.1, 1.3.8.7, 1.3.8.8, 1.3.99.-). Catalysed by butyryl-CoA dehydrogenase: acdA (PA14_31540); acyl-CoA dehydrogenase: PA14_35970, PA14_31580, PA14_44590, PA14_52900, PA14_66040, PA14_65820; long-chain-acyl-CoA dehydrogenase: lcaD; acyl-CoA dehydrogenase: yafH.
22) trans-Hex-2-enoyl-CoA <=> (S)-Hydroxyhexanoyl-CoA. (S)-Hydroxyhexanoyl-CoA <=> trans-Hex-2-enoyl-CoA + H2O (R04749, EC 4.2.1.17). Catalysed by enoyl-CoA hydratase: PA14_43440, fadB; 3-hydroxyacyl-CoA dehydrogenase / enoyl-CoA hydratase / 3-hydroxybutyryl-CoA epimerase: fadB; 3-hydroxyacyl-CoA dehydrogenase / enoyl-CoA hydratase / 3-hydroxybutyryl-CoA epimerase / enoyl-CoA isomerase: foaA.
23) (S)-Hydroxyhexanoyl-CoA <=> 3-Oxohexanoyl-CoA. (S)-Hydroxyhexanoyl-CoA + NAD+ <=> 3-Oxohexanoyl-CoA + NADH + H+ (R04748, EC 1.1.1.35). Catalysed by 3-hydroxyacyl-CoA dehydrogenase / enoyl-CoA hydratase / 3-hydroxybutyryl-CoA epimerase: fadB; 3-hydroxyacyl-CoA dehydrogenase / enoyl-CoA hydratase / 3-hydroxybutyryl-CoA epimerase / enoyl-CoA isomerase: foaA.
24) 3-Oxohexanoyl-CoA <=> Butanoyl-CoA + Acetyl-CoA. Acetyl-CoA + Butanoyl-CoA <=> CoA + 3-Oxohexanoyl-CoA (R01177, EC 2.3.1.16, 2.3.1.9). Catalysed by acetyl-CoA C-acetyltransferase: atoB (PA14_38630), PA14_42090, PA14_13090, PA14_31530, yfcY (PA14_63250); acetyl-CoA acyltransferase: phaA, foaB, PA14_19430.
25) Butanoyl-CoA => Crotonoyl-CoA. Butanoyl-CoA + FAD <=> FADH2 + Crotonoyl-CoA (R01175, EC 1.3.8.1, 1.3.8.7, 1.3.99.-). Catalysed by butyryl-CoA dehydrogenase: acdA; acyl-CoA dehydrogenase: PA14_35970, PA14_31580, PA14_44590, PA14_52900, PA14_66040, PA14_65820; acyl-CoA dehydrogenase: yafH.
26) Crotonoyl-CoA <=> (S)-3-Hydroxybutanoyl-CoA. (S)-3-Hydroxybutanoyl-CoA <=> Crotonoyl-CoA + H2O (R03026, EC 4.2.1.17). Catalysed by enoyl-CoA hydratase: PA14_43440, fadB; 3-hydroxyacyl-CoA dehydrogenase / enoyl-CoA hydratase / 3-hydroxybutyryl-CoA epimerase: fadB; 3-hydroxyacyl-CoA dehydrogenase / enoyl-CoA hydratase / 3-hydroxybutyryl-CoA epimerase / enoyl-CoA isomerase: foaA.
27) (S)-3-Hydroxybutanoyl-CoA <=> Acetoacetyl-CoA. (S)-3-Hydroxybutanoyl-CoA + NAD+ <=> Acetoacetyl-CoA + NADH + H+ (R01975, EC 1.1.1.35). Catalysed by 3-hydroxyacyl-CoA dehydrogenase / enoyl-CoA hydratase / 3-hydroxybutyryl-CoA epimerase: fadB; 3-hydroxyacyl-CoA dehydrogenase / enoyl-CoA hydratase / 3-hydroxybutyryl-CoA epimerase / enoyl-CoA isomerase: foaA.
28) Acetoacetyl-CoA <=> Acetyl-CoA. 2 Acetyl-CoA <=> CoA + Acetoacetyl-CoA (R00238, EC 2.3.1.16, 2.3.1.9). Catalysed by acetyl-CoA C-acetyltransferase: atoB, PA14_42090, PA14_13090, PA14_31530, yfcY; acetyl-CoA acyltransferase: phaA, foaB, PA14_19430.

[Further reactions]
  Hexadecanoic acid <=> Palmitoyl-CoA. ATP + Hexadecanoic acid + CoA <=> AMP + Palmitoyl-CoA + Diphosphate (R01280, EC 6.2.1.3). Catalysed by long-chain-fatty-acid---CoA ligase: fadD1 (PA14_21370), fadD2 (PA14_21340), PA14_43610.
  (S)-3-Hydroxybutanoyl-CoA <=> (R)-3-Hydroxybutanoyl-CoA (R03276, EC 5.1.2.3). Catalysed by 3-hydroxyacyl-CoA dehydrogenase / enoyl-CoA hydratase / 3-hydroxybutyryl-CoA epimerase: fadB; 3-hydroxyacyl-CoA dehydrogenase / enoyl-CoA hydratase / 3-hydroxybutyryl-CoA epimerase / enoyl-CoA isomerase: foaA.
  Glutaryl-CoA => Crotonoyl-CoA. Glutaryl-CoA + FAD <=> FADH2 + Crotonoyl-CoA + CO2 (R02487, EC 1.3.8.6). Catalysed by glutaryl-CoA dehydrogenase: gcdH (PA14_05840).
  cis,cis-3,6-Dodecadienoyl-CoA <=> trans,cis-Lauro-2,6-dienoyl-CoA (R04756, EC 5.3.3.8). Catalysed by 3-hydroxyacyl-CoA dehydrogenase / enoyl-CoA hydratase / 3-hydroxybutyryl-CoA epimerase / enoyl-CoA isomerase: foaA.
  Primary alcohol <=> Aldehyde. Primary alcohol + NAD+ <=> Aldehyde + NADH + H+ (R00623, EC 1.1.1.1). Catalysed by S-(hydroxymethyl)glutathione dehydrogenase / alcohol dehydrogenase: adhC (PA14_17400); alcohol dehydrogenase, propanol-preferring: adhA (PA14_71630).
  Aldehyde <=> Fatty acid. Aldehyde + NAD+ + H2O <=> Fatty acid + NADH + H+ (R00631, EC 1.2.1.3). Catalysed by aldehyde dehydrogenase (NAD+): pchA (PA14_64740).
  Fatty acid => omega-Hydroxy fatty acid. Fatty acid + Oxygen + 2 Reduced rubredoxin + 2 H+ <=> omega-Hydroxy fatty acid + 2 Oxidized rubredoxin + H2O (R01347, EC 1.14.15.3). Catalysed by alkane 1-monooxygenase: alkB2 (PA14_44700), alkB1 (PA14_30810).
  Oxidized rubredoxin => Reduced rubredoxin. 2 Reduced rubredoxin + NAD+ + H+ <=> 2 Oxidized rubredoxin + NADH (R02000, EC 1.18.1.1). Catalysed by rubredoxin---NAD+ reductase: rubB (PA14_70620).
  Reduced rubredoxin + Alkane => Primary alcohol + Oxidized rubredoxin. Alkane + 2 Reduced rubredoxin + Oxygen + 2 H+ <=> 2 Oxidized rubredoxin + Primary alcohol + H2O (R02281, EC 1.14.15.3). Catalysed by alkane 1-monooxygenase: alkB2, alkB1.

[Modules complete in this genome]
  beta-Oxidation, acyl-CoA synthesis (M00086)
  beta-Oxidation (M00087)
